One subsystem of Sphingomonas_phyllosphaerae_5_2_SEED_model (roschlec/phdproject), a genome-scale metabolic model of Sphingomonas phyllosphaerae: 14 reactions and 14 genes.
The model file names no subsystems; reactions are grouped by the subsystem or pathway that their identifiers have in BiGG, VMH, KEGG or MetaCyc, so a group may be only a fragment of its pathway.

1. CDPglucose 4,6-hydro-lyase, EC 4.2.1.45
   CDP-glucose → H2O + CDP-4-dehydro-6-deoxy-D-glucose  (cytosol_0)
   Genes: fig|6666666.260994.peg.3511

2. CDP-3,6-dideoxy-D-glucose 2-epimerase, EC 5.1.3.10
   CDPparatose ⇌ CDPtyvelose  (cytosol_0)
   Genes: fig|6666666.260994.peg.249

3. N-Acetyl-D-glucosamine-6-phosphate amidohydrolase, EC 3.5.1.25
   H2O + N-Acetyl-D-glucosamine 6-phosphate ⇌ Acetate + D-Glucosamine phosphate  (cytosol_0)
   Genes: fig|6666666.260994.peg.2682

4. D glucosamine 6 phosphate aminohydrolase ketol isomerizing, EC 3.5.99.6
   H2O + D-Glucosamine phosphate → NH3 + D-fructose-6-phosphate  (cytosol_0)
   Genes: fig|6666666.260994.peg.2681

5. D-Glucosamine 1-phosphate 1,6-phosphomutase, EC 5.4.2.10
   D-Glucosamine1-phosphate ⇌ D-Glucosamine phosphate  (cytosol_0)
   Genes: fig|6666666.260994.peg.1561

6. UDP glucose 4 6 hydro lyase UDP 4 dehydro 6 deoxy D glucose forming, EC 4.2.1.76
   UDP-glucose ⇌ H2O + UDP-4-oxo-6-deoxy-D-glucose  (cytosol_0)
   Genes: fig|6666666.260994.peg.2493

7. UDP-N-acetylmuramate:NADP+ oxidoreductase, EC 1.1.1.158, 1.3.1.98
   NADP + UDP-MurNAc ⇌ NADPH + H+ + UDP-N-acetylglucosamine enolpyruvate  (cytosol_0)
   Genes: fig|6666666.260994.peg.2948

8. Phosphoenolpyruvate UDP N acetyl D glucosamine 1 carboxyvinyl transferase, EC 2.5.1.7
   UDP-N-acetylglucosamine + Phosphoenolpyruvate ⇌ Phosphate + UDP-N-acetylglucosamine enolpyruvate  (cytosol_0)
   Genes: fig|6666666.260994.peg.3255

9. chitobiose N acetylglucosaminohydrolase, EC 3.2.1.52
   H2O + Chitobiose → 2 N-Acetyl-D-glucosamine  (cytosol_0)
   Genes: fig|6666666.260994.peg.2687

10. N-Acetyl-D-glucosamine 1-phosphate 1,6-phosphomutase, EC 5.4.2.3
   N-Acetyl-D-glucosamine 6-phosphate → N-Acetyl-D-glucosamine1-phosphate  (cytosol_0)
   Genes: unknown gene

11. UTP:N-acetyl-alpha-D-glucosamine-1-phosphate uridylyltransferase, EC 2.7.7.23
   UTP + N-Acetyl-D-glucosamine1-phosphate ⇌ PPi + UDP-N-acetylglucosamine  (cytosol_0)
   Genes: fig|6666666.260994.peg.3273

12. UDP-N-acetyl-D-glucosamine 2-epimerase, EC 3.2.1.183, 5.1.3.14
   H2O + UDP-N-acetylglucosamine → UDP + N-Acetyl-D-mannosamine  (cytosol_0)
   Genes: fig|6666666.260994.peg.249

13. UDP-N-acetyl-D-glucosamine 4-epimerase, EC 5.1.3.2, 5.1.3.7
   UDP-N-acetylglucosamine ⇌ UDP-N-acetyl-D-galactosamine  (cytosol_0)
   Genes: fig|6666666.260994.peg.2836 or fig|6666666.260994.peg.240 or fig|6666666.260994.peg.2888 or fig|6666666.260994.peg.2390

14. UDP-N-acetyl-D-glucosamine 2-epimerase, EC 5.1.3.14
   UDP-N-acetylglucosamine ⇌ UDP-N-acetyl-D-mannosamine  (cytosol_0)
   Genes: fig|6666666.260994.peg.249

Genes: fig|6666666.260994.peg.3511, fig|6666666.260994.peg.249, fig|6666666.260994.peg.2836, fig|6666666.260994.peg.240, fig|6666666.260994.peg.2888, fig|6666666.260994.peg.2390, fig|6666666.260994.peg.2682, fig|6666666.260994.peg.2681, fig|6666666.260994.peg.2493, fig|6666666.260994.peg.2948, fig|6666666.260994.peg.3255, fig|6666666.260994.peg.2687, fig|6666666.260994.peg.1561, fig|6666666.260994.peg.3273

Subsystem: Amino sugar and nucleotide sugar metabolism